Halomonas_M9 (EnuhBlaise/Halomonas-elongata-Genome-Scale-Model): Oxidative Phosphorylation
Organism: an organism or community that the file does not name
35 reactions and 58 genes.
The model file names no subsystems; reactions are grouped by the subsystem or pathway that their identifiers have in BiGG, VMH, KEGG or MetaCyc, so a group may be only a fragment of its pathway.

reaction | equation | compartment | EC | gene rule | PMID
ATPS4rpp: ATP synthase (four protons for one ATP) (periplasm) | ADP [cytosol] + Phosphate [cytosol] + 4 H+ [periplasm] -> ATP [cytosol] + 3 H+ [cytosol] + H2O [cytosol] | several | 3.6.3.14 | (fig_6666666_879901_peg_675 and fig_6666666_879901_peg_676 and fig_6666666_879901_peg_677 and fig_6666666_879901_peg_680 and fig_6666666_879901_peg_681) or (fig_6666666_879901_peg_674 and fig_6666666_879901_peg_675 and fig_6666666_879901_peg_676 and fig_6666666_879901_peg_677 and fig_6666666_879901_peg_678 and fig_6666666_879901_peg_679 and fig_6666666_879901_peg_680 and fig_6666666_879901_peg_681) | -
CYTBDpp: Cytochrome oxidase bd (ubiquinol-8: 2 protons) (periplasm) | 2 H+ [cytosol] + 0.5 O2 [cytosol] + Ubiquinol-8 [cytosol] -> H2O [cytosol] + Ubiquinone-8 [cytosol] + 2 H+ [periplasm] | several | - | fig_6666666_879901_peg_368 and fig_6666666_879901_peg_369 | -
CYTBO3: Cytochrome oxidase bo3 (ubiquinol-8: 2.5 protons) | 2.5 H+ [cytosol] + 0.5 O2 [cytosol] + Ubiquinol-8 [cytosol] -> H2O [cytosol] + Ubiquinone-8 [cytosol] + 2.5 H+ [extracellular space] | several | - | fig_6666666_879901_peg_2217 and fig_6666666_879901_peg_2218 and fig_6666666_879901_peg_2219 and fig_6666666_879901_peg_2220 | -
CYTBO3_4pp: Cytochrome oxidase bo3 (ubiquinol-8: 4 protons) (periplasm) | 4 H+ [cytosol] + 0.5 O2 [cytosol] + Ubiquinol-8 [cytosol] -> H2O [cytosol] + Ubiquinone-8 [cytosol] + 4 H+ [periplasm] | several | - | fig_6666666_879901_peg_2220 or (fig_6666666_879901_peg_2217 and fig_6666666_879901_peg_2218) or (fig_6666666_879901_peg_2217 and fig_6666666_879901_peg_2218 and fig_6666666_879901_peg_2219) or (fig_6666666_879901_peg_2217 and fig_6666666_879901_peg_2218 and fig_6666666_879901_peg_2220) or (fig_6666666_879901_peg_2217 and fig_6666666_879901_peg_2218 and fig_6666666_879901_peg_2219 and fig_6666666_879901_peg_2220) | -
G3PD5: Glycerol-3-phosphate dehydrogenase (ubiquinone-8) | Glycerol 3-phosphate + Ubiquinone-8 -> Dihydroxyacetone phosphate + Ubiquinol-8 | cytosol | - | fig_6666666_879901_peg_15 or fig_6666666_879901_peg_3185 | -
GLCDpp: Glucose dehydrogenase (ubiquinone-8 as acceptor) (periplasm) | Ubiquinone-8 [cytosol] + D-Glucose [periplasm] + H2O [periplasm] -> Ubiquinol-8 [cytosol] + D-Gluconate [periplasm] + H+ [periplasm] | several | - | fig_6666666_879901_peg_2019 or fig_6666666_879901_peg_3337 | -
L_LACD2: L-Lactate dehydrogenase (ubiquinone) | L-Lactate + Ubiquinone-8 -> Pyruvate + Ubiquinol-8 | cytosol | 1.1.2.3 | fig_6666666_879901_peg_2591 or fig_6666666_879901_peg_840 | -
NADH5: NADH dehydrogenase (ubiquinone-8 ) | H+ + NADH + Ubiquinone-8 -> NAD+ + Ubiquinol-8 | cytosol | - | fig_6666666_879901_peg_1787 or fig_6666666_879901_peg_519 | -
NADPHQR2: NADPH Quinone Reductase (Ubiquinone-8) | H+ + NADPH + Ubiquinone-8 -> NADP+ + Ubiquinol-8 | cytosol | - | fig_6666666_879901_peg_1080 or fig_6666666_879901_peg_2386 or fig_6666666_879901_peg_3748 | -
NADTRHD: NAD transhydrogenase | NAD+ + NADPH -> NADH + NADP+ | cytosol | 1.6.1.3 | fig_6666666_879901_peg_472 and fig_6666666_879901_peg_473 | -
NO3R1: Nitrate reductase (Ubiquinol-8) | 2 H+ [cytosol] + Nitrate [cytosol] + Ubiquinol-8 [cytosol] -> H2O [cytosol] + Nitrite [cytosol] + Ubiquinone-8 [cytosol] + 2 H+ [extracellular space] | several | - | fig_6666666_879901_peg_3820 and fig_6666666_879901_peg_3821 and fig_6666666_879901_peg_3822 and fig_6666666_879901_peg_3823 | -
NTRIR2x: Nitrite Reductase (NADH) | 5 H+ + 3 NADH + Nitrite -> 2 H2O + 3 NAD+ + Ammonium | cytosol | 1.7.1.4 | fig_6666666_879901_peg_2113 or fig_6666666_879901_peg_406 or (fig_6666666_879901_peg_2111 and fig_6666666_879901_peg_2112) | -
NO3R1pp: Nitrate reductase (Ubiquinol-8) (periplasm) | 2 H+ [cytosol] + Nitrate [cytosol] + Ubiquinol-8 [cytosol] -> H2O [cytosol] + Nitrite [cytosol] + Ubiquinone-8 [cytosol] + 2 H+ [periplasm] | several | - | (fig_6666666_879901_peg_3820 and fig_6666666_879901_peg_3821 and fig_6666666_879901_peg_3822) or (fig_6666666_879901_peg_3820 and fig_6666666_879901_peg_3822 and fig_6666666_879901_peg_3823) or (fig_6666666_879901_peg_3820 and fig_6666666_879901_peg_3821 and fig_6666666_879901_peg_3822 and fig_6666666_879901_peg_3823) | -
QRr | H+ + NADPH + Ubiquinone -> NADP+ + Ubiquinol | cytosol | - | fig_6666666_879901_peg_2816 | -
SUCDi: Succinate dehydrogenase (irreversible) | Ubiquinone-8 + Succinate -> Fumarate + Ubiquinol-8 | cytosol | - | fig_6666666_879901_peg_3517 and fig_6666666_879901_peg_3518 and fig_6666666_879901_peg_3519 and fig_6666666_879901_peg_3520 | -
THD2: NAD(P) transhydrogenase | NADH [cytosol] + NADP+ [cytosol] + 2 H+ [extracellular space] -> 2 H+ [cytosol] + NAD+ [cytosol] + NADPH [cytosol] | several | 1.6.1.1 | fig_6666666_879901_peg_472 and fig_6666666_879901_peg_473 | -
THD2pp: NAD(P) transhydrogenase (periplasm) | NADH [cytosol] + NADP+ [cytosol] + 2 H+ [periplasm] -> 2 H+ [cytosol] + NAD+ [cytosol] + NADPH [cytosol] | several | 1.6.1.1 | fig_6666666_879901_peg_472 and fig_6666666_879901_peg_473 | -
TRDR: Thioredoxin reductase (NADPH) | H+ + NADPH + Oxidized thioredoxin -> NADP+ + Reduced thioredoxin | cytosol | 1.8.1.9 | fig_6666666_879901_peg_1480 or fig_6666666_879901_peg_2301 or fig_6666666_879901_peg_4059 or (fig_6666666_879901_peg_1480 and fig_6666666_879901_peg_2301) or (fig_6666666_879901_peg_2301 and fig_6666666_879901_peg_2925) | -
CYO1b | 0.5 O2 + 2 Ferrocytochrome c C42H53FeN8O6S2 -> H2O + 2 Ferricytochrome c | cytosol | - | (fig_6666666_879901_peg_2797 and fig_6666666_879901_peg_2799 and fig_6666666_879901_peg_2800) or (fig_6666666_879901_peg_2797 and fig_6666666_879901_peg_2798 and fig_6666666_879901_peg_2799 and fig_6666666_879901_peg_2800) or (fig_6666666_879901_peg_315 and fig_6666666_879901_peg_316 and fig_6666666_879901_peg_317 and fig_6666666_879901_peg_318) | -
CYO1_KT: CYO1 KT | 2 H+ [cytosol] + Ubiquinol-8 [cytosol] + 2 Ferricytochrome c [cytosol] -> Ubiquinone-8 [cytosol] + 2 H+ [periplasm] + 2 Ferrocytochrome c C42H53FeN8O6S2 [cytosol] | several | - | fig_6666666_879901_peg_3644 and fig_6666666_879901_peg_3645 and fig_6666666_879901_peg_3646 | -
CYTBD2pp: Cytochrome oxidase bd (menaquinol-8: 2 protons) (periplasm) | 2 H+ [cytosol] + Menaquinol 8 [cytosol] + 0.5 O2 [cytosol] -> H2O [cytosol] + Menaquinone 8 [cytosol] + 2 H+ [periplasm] | several | - | fig_6666666_879901_peg_1548 and fig_6666666_879901_peg_366 | -
G3PD6: Glycerol-3-phosphate dehydrogenase (menaquinone-8) | Glycerol 3-phosphate + Menaquinone 8 -> Dihydroxyacetone phosphate + Menaquinol 8 | cytosol | - | fig_6666666_879901_peg_3185 | -
NO3R2: Nitrate reductase (Menaquinol-8) | 2 H+ [cytosol] + Menaquinol 8 [cytosol] + Nitrate [cytosol] -> H2O [cytosol] + Menaquinone 8 [cytosol] + Nitrite [cytosol] + 2 H+ [extracellular space] | several | - | fig_6666666_879901_peg_3820 and fig_6666666_879901_peg_3821 and fig_6666666_879901_peg_3822 and fig_6666666_879901_peg_3823 | -
L_LACD3: L-Lactate dehydrogenase (menaquinone) | L-Lactate + Menaquinone 8 -> Menaquinol 8 + Pyruvate | cytosol | 1.1.2.3 | fig_6666666_879901_peg_2591 or fig_6666666_879901_peg_840 | -
NO3R2pp: Nitrate reductase (Menaquinol-8) (periplasm) | 2 H+ [cytosol] + Menaquinol 8 [cytosol] + Nitrate [cytosol] -> H2O [cytosol] + Menaquinone 8 [cytosol] + Nitrite [cytosol] + 2 H+ [periplasm] | several | - | (fig_6666666_879901_peg_3820 and fig_6666666_879901_peg_3821 and fig_6666666_879901_peg_3822) or (fig_6666666_879901_peg_3820 and fig_6666666_879901_peg_3822 and fig_6666666_879901_peg_3823) or (fig_6666666_879901_peg_3820 and fig_6666666_879901_peg_3821 and fig_6666666_879901_peg_3822 and fig_6666666_879901_peg_3823) | -
NADH10: NADH dehydrogenase (menaquinone-8 & 0 protons) | H+ + Menaquinone 8 + NADH -> Menaquinol 8 + NAD+ | cytosol | - | fig_6666666_879901_peg_1787 or fig_6666666_879901_peg_227 or fig_6666666_879901_peg_519 | -
NADH7: NADH dehydrogenase (menaquinone-8 & 2 protons) | 3 H+ [cytosol] + Menaquinone 8 [cytosol] + NADH [cytosol] -> Menaquinol 8 [cytosol] + NAD+ [cytosol] + 2 H+ [extracellular space] | several | 1.6.5.3 | fig_6666666_879901_peg_1787 | -
NADPHQR3: NADPH Quinone Reductase (Menaquinone-8) | H+ + Menaquinone 8 + NADPH -> Menaquinol 8 + NADP+ | cytosol | - | fig_6666666_879901_peg_1080 or fig_6666666_879901_peg_227 or fig_6666666_879901_peg_2386 | -
DMSOR2pp: Dimethyl sulfoxide reductase (Demethylmenaquinol 8) (periplasm) | 2-Demethylmenaquinol 8 [cytosol] + Dimethyl sulfoxide [periplasm] -> 2-Demethylmenaquinone 8 [cytosol] + Dimethyl sulfide [periplasm] + H2O [periplasm] | several | - | - | -
G3PD7: Glycerol-3-phosphate dehydrogenase (demethylmenaquinone-8) | 2-Demethylmenaquinone 8 + Glycerol 3-phosphate -> 2-Demethylmenaquinol 8 + Dihydroxyacetone phosphate | cytosol | 1.1.99.5 | fig_6666666_879901_peg_3185 | -
TETDHpp2: Tetrathionate Dehydrogenase Demethylmenaquinol 8 periplasm | 2-Demethylmenaquinol 8 [cytosol] + Tetrathionate [periplasm] -> 2-Demethylmenaquinone 8 [cytosol] + 2 H+ [periplasm] + 2 Thiosulfate [periplasm] | several | - | - | -
NADH8: NADH dehydrogenase (demethylmenaquinone-8 & 2.8 protons) | 2-Demethylmenaquinone 8 [cytosol] + 3.8 H+ [cytosol] + NADH [cytosol] -> 2-Demethylmenaquinol 8 [cytosol] + NAD+ [cytosol] + 2.8 H+ [extracellular space] | several | 1.6.5.3 | fig_6666666_879901_peg_1787 | -
TMAOR2pp: Trimethylamine N-oxide reductase (demethylmenaquinol 8) (periplasm) | 2-Demethylmenaquinol 8 [cytosol] + H+ [periplasm] + Trimethylamine N-oxide [periplasm] -> 2-Demethylmenaquinone 8 [cytosol] + H2O [periplasm] + Trimethylamine [periplasm] | several | - | - | -
NADH9: NADH dehydrogenase (demethylmenaquinone-8 & 0 protons) | 2-Demethylmenaquinone 8 + H+ + NADH -> 2-Demethylmenaquinol 8 + NAD+ | cytosol | - | fig_6666666_879901_peg_1787 or fig_6666666_879901_peg_519 | -
NADPHQR4: NADPH Quinone Reductase (2-Demethylmenaquinone-8) | 2-Demethylmenaquinone 8 + H+ + NADPH -> 2-Demethylmenaquinol 8 + NADP+ | cytosol | - | fig_6666666_879901_peg_1080 or fig_6666666_879901_peg_2386 | -

Genes: fig_6666666_879901_peg_675, fig_6666666_879901_peg_676, fig_6666666_879901_peg_677, fig_6666666_879901_peg_680, fig_6666666_879901_peg_681, fig_6666666_879901_peg_674, fig_6666666_879901_peg_678, fig_6666666_879901_peg_679, fig_6666666_879901_peg_2797, fig_6666666_879901_peg_2799, fig_6666666_879901_peg_2800, fig_6666666_879901_peg_2798, fig_6666666_879901_peg_315, fig_6666666_879901_peg_316, fig_6666666_879901_peg_317, fig_6666666_879901_peg_318, fig_6666666_879901_peg_3644, fig_6666666_879901_peg_3645, fig_6666666_879901_peg_3646, fig_6666666_879901_peg_1548, fig_6666666_879901_peg_366, fig_6666666_879901_peg_368, fig_6666666_879901_peg_369, fig_6666666_879901_peg_2217, fig_6666666_879901_peg_2218, fig_6666666_879901_peg_2219, fig_6666666_879901_peg_2220, fig_6666666_879901_peg_15, fig_6666666_879901_peg_3185, fig_6666666_879901_peg_2019, fig_6666666_879901_peg_3337, fig_6666666_879901_peg_2591, fig_6666666_879901_peg_840, fig_6666666_879901_peg_1787, fig_6666666_879901_peg_227, fig_6666666_879901_peg_519, fig_6666666_879901_peg_1080, fig_6666666_879901_peg_2386, fig_6666666_879901_peg_3748, fig_6666666_879901_peg_472, fig_6666666_879901_peg_473, fig_6666666_879901_peg_3820, fig_6666666_879901_peg_3821, fig_6666666_879901_peg_3822, fig_6666666_879901_peg_3823, fig_6666666_879901_peg_2113, fig_6666666_879901_peg_406, fig_6666666_879901_peg_2111, fig_6666666_879901_peg_2112, fig_6666666_879901_peg_2816, fig_6666666_879901_peg_3517, fig_6666666_879901_peg_3518, fig_6666666_879901_peg_3519, fig_6666666_879901_peg_3520, fig_6666666_879901_peg_1480, fig_6666666_879901_peg_2301, fig_6666666_879901_peg_4059, fig_6666666_879901_peg_2925